Alanine and aspartate metabolism in Bacteroides xylanisolvens XB1A
Subsystem of AGORA 1.03 Bacteroides xylanisolvens XB1A, a genome-scale metabolic model of Bacteroides xylanisolvens XB1A. It holds 10 reactions and 21 genes.

- L-alanine + H2O + NAD+ <=> H+ + NADH + Ammonium + pyruvate in the cytosol. Alanine dehydrogenase (EC 1.4.1.1), encoded by 657309.4.peg.3559.
- L-alanine <=> D-alanine in the cytosol. Alanine Racemase (EC 5.1.1.1), encoded by 657309.4.peg.2010.
- 2 D-alanine + ATP => ADP + D-Alanyl-D-alanine + H+ + phosphate in the cytosol. D-alanine--D-alanine ligase (EC 6.3.2.4), encoded by 657309.4.peg.3762.
- N(omega)-(L-Arginino)succinate <=> L-argininium(1+) + Fumarate in the cytosol. Argininosuccinate Lyase (EC 4.3.2.1), encoded by 657309.4.peg.3742 or 657309.4.peg.3782.
- L-aspartate(1-) + ATP + L-citrulline <=> AMP + N(omega)-(L-Arginino)succinate + H+ + Diphosphate in the cytosol. argininosuccinate synthase, reversible, encoded by 657309.4.peg.3800.
- L-aspartate(1-) + ATP + L-glutamine + H2O => AMP + L-asparagine + L-glutamate(1-) + H+ + Diphosphate in the cytosol. Asparagine Synthase (Glutamine-Hydrolysing) (EC 6.3.5.4), encoded by 657309.4.peg.4290.
- L-asparagine + H2O => L-aspartate(1-) + Ammonium in the cytosol. L-Asparagine Amidohydrolase / Cyanoamino Acid Metabolism / Nitrogen Metabolism Ec:3.5.1.1 Ec:3.5.1.38, encoded by 657309.4.peg.4029 or 657309.4.peg.4569 or 657309.4.peg.676.
- L-aspartate(1-) + ATP + Ammonium => AMP + L-asparagine + H+ + Diphosphate in the cytosol. asparagine synthetase (EC 6.3.1.1, 6.3.5.4), encoded by 657309.4.peg.4738.
- L-aspartate(1-) => Fumarate + Ammonium in the cytosol. L-aspartase (EC 4.3.1.1), encoded by 657309.4.peg.3335 or 657309.4.peg.4570 or 657309.4.peg.527 or 657309.4.peg.673.
- 2-Oxoglutarate + L-aspartate(1-) <=> L-glutamate(1-) + Oxaloacetate in the cytosol. Aspartate Transaminase (EC 2.6.1.1), encoded by 657309.4.peg.1872 or 657309.4.peg.3470 or 657309.4.peg.3769 or 657309.4.peg.4261 or 657309.4.peg.4557 or 657309.4.peg.4587.

Genes: 657309.4.peg.3762, 657309.4.peg.3559, 657309.4.peg.2010, 657309.4.peg.3742, 657309.4.peg.3782, 657309.4.peg.3800, 657309.4.peg.4290, 657309.4.peg.4738, 657309.4.peg.3335, 657309.4.peg.4570, 657309.4.peg.527, 657309.4.peg.673, 657309.4.peg.1872, 657309.4.peg.3470, 657309.4.peg.3769, 657309.4.peg.4261, 657309.4.peg.4557, 657309.4.peg.4587, 657309.4.peg.4029, 657309.4.peg.4569, 657309.4.peg.676